Cardiolipin Biosynthesis CL(i-13:0/i-14:0/a-15:0/i-18:0) (SMP0057577, PW058498)

Organism: Homo sapiens
Category: Disease

Description:
Cardiolipin (CL) is an important component of the inner mitochondrial membrane where it constitutes about 20% of the total lipid composition. It is essential for the optimal function of numerous enzymes that are involved in mitochondrial energy metabolism. (Wikipedia) Cardiolipin biosynthesis occurs mainly in the mitochondria, but there also exists an alternative synthesis route for CDP-diacylglycerol that takes place in the endoplasmic reticulum. This second route may supplement this pathway. All membrane-localized enzymes are coloured dark green in the image. First, dihydroxyacetone phosphate (or glycerone phosphate) from glycolysis is used by the cytosolic enzyme glycerol-3-phosphate dehydrogenase [NAD(+)] to synthesize sn-glycerol 3-phosphate. Second, the mitochondrial outer membrane enzyme glycerol-3-phosphate acyltransferase esterifies an acyl-group to the sn-1 position of sn-glycerol 3-phosphate to form 1-acyl-sn-glycerol 3-phosphate (lysophosphatidic acid or LPA). Third, the enzyme 1-acyl-sn-glycerol-3-phosphate acyltransferase converts LPA into phosphatidic acid (PA or 1,2-diacyl-sn-glycerol 3-phosphate) by esterifying an acyl-group to the sn-2 position of the glycerol backbone. PA is then transferred to the inner mitochondrial membrane to continue cardiolipin synthesis. Fourth, magnesium-dependent phosphatidate cytidylyltransferase catalyzes the conversion of PA into CDP-diacylglycerol. Fifth, CDP-diacylglycerol--glycerol-3-phosphate 3-phosphatidyltransferase synthesizes phosphatidylglycerophosphate (PGP). Sixth, phosphatidylglycerophosphatase and protein-tyrosine phosphatase dephosphorylates PGP to form phosphatidylglycerol (PG). Last, cardiolipin synthase catalyzes the synthesis of cardiolipin by transferring a phosphatidyl group from a second CDP-diacylglycerol to PG. It requires a divalent metal cation cofactor. Newly synthesized cardiolipins undergo remodeling, a process carried out by the enzyme tafazzin. A mutated tafazzin gene disrupts this post-synthetic remodeling and causes Barth syndrome (BTHS), an X-linked human disease (PMID: 16973164). BTHS patients seem to lack acyl specificity and consequently, many potential cardiolipin species can exist (PMID: 16226238).

Proteins:
Phosphatidate cytidylyltransferase 2 (CDS2, O95674); Cardiolipin synthase (CRLS1, Q9UJA2); CDP-diacylglycerol--glycerol-3-phosphate 3-phosphatidyltransferase, mitochondrial (PGS1, Q32NB8); Glycerol-3-phosphate acyltransferase 1, mitochondrial (GPAM, Q9HCL2); Glycerol-3-phosphate dehydrogenase [NAD(+)], cytoplasmic (GPD1, P21695); Phosphatidylglycerophosphatase and protein-tyrosine phosphatase 1 (PTPMT1, Q8WUK0); 1-acyl-sn-glycerol-3-phosphate acyltransferase epsilon (AGPAT5, Q9NUQ2)

Metabolites:
CDP-DG(a-15:0/i-18:0); CDP-DG(i-13:0/i-14:0); CL(i-13:0/i-14:0/a-15:0/i-18:0); Coenzyme A; Cytidine monophosphate; Cytidine triphosphate; Dihydroxyacetone phosphate; Glycerol 3-phosphate; Hydrogen Ion; Isotetradecanoyl-CoA; Isotridecanoyl-CoA; LPA(i-13:0/0:0); NAD; NADH; PA(i-13:0/i-14:0); PG(i-13:0/i-14:0); PGP(i-13:0/i-14:0); Phosphate; Pyrophosphate; Water

Steps:
1. NADH + Dihydroxyacetone phosphate + Hydrogen Ion => NAD + Glycerol 3-phosphate; catalyst: Glycerol-3-phosphate dehydrogenase [NAD(+)], cytoplasmic (GPD1)
2. Isotridecanoyl-CoA + Glycerol 3-phosphate => Coenzyme A + LPA(i-13:0/0:0); catalyst: Glycerol-3-phosphate acyltransferase 1, mitochondrial (GPAM)
3. LPA(i-13:0/0:0) + Isotetradecanoyl-CoA => Coenzyme A + PA(i-13:0/i-14:0); catalyst: 1-acyl-sn-glycerol-3-phosphate acyltransferase epsilon (AGPAT5)
4. Cytidine triphosphate + PA(i-13:0/i-14:0) => CDP-DG(i-13:0/i-14:0) + Pyrophosphate; catalyst: Phosphatidate cytidylyltransferase 2 (CDS2); EC 2.7.7.41
5. CDP-DG(i-13:0/i-14:0) + Glycerol 3-phosphate => Cytidine monophosphate + PGP(i-13:0/i-14:0); catalyst: CDP-diacylglycerol--glycerol-3-phosphate 3-phosphatidyltransferase, mitochondrial (PGS1); EC 2.7.8.5
6. Water + PGP(i-13:0/i-14:0) => Phosphate + PG(i-13:0/i-14:0); catalyst: Phosphatidylglycerophosphatase and protein-tyrosine phosphatase 1 (PTPMT1)
7. CDP-DG(a-15:0/i-18:0) + PG(i-13:0/i-14:0) => CL(i-13:0/i-14:0/a-15:0/i-18:0) + Cytidine monophosphate; catalyst: Cardiolipin synthase (CRLS1)

Linked pathways:
Glycolysis via Dihydroxyacetone phosphate

References:
PMID 16678169, PMID 21173190, PMID 22409430, PMID 18238778, PMID 16460752, PMID 24549054, PMID 7772607, PMID 14702039, PMID 17974005